Valine, leucine and isoleucine degradation in an organism or community that the file does not name
Subsystem of SRR9206317.asm1 (Gibbons-Lab/2021_microbiome_course_data), a genome-scale metabolic model of an organism or community that the file does not name. It holds 6 reactions and 3 genes.
The model file names no subsystems; reactions are grouped by the subsystem or pathway that their identifiers have in BiGG, VMH, KEGG or MetaCyc, so a group may be only a fragment of its pathway.

1. 2 Methylprop 2 enoyl CoA  2 Methylbut 2 enoyl CoA, EC 4.2.1.17
   Trans-2-Methylbut-2-enoyl-CoA + H2O -> (S)-3-Hydroxy-2-methylbutyryl-CoA  (cytosol)
   Rhea 31119, 31120; KEGG R04204; MetaNetX MNXR97894

2. 3 hydroxyacyl CoA dehydrogenase  2 Methylacetoacetyl CoA, EC 1.1.1.178, 1.1.1.35
   (S)-3-Hydroxy-2-methylbutyryl-CoA + NAD+ <-> 2-Methyl-3-acetoacetyl-CoA + H+ + NADH  (cytosol)
   Genes: k141_43_57
   Rhea 13281, 13282; KEGG R04203; MetaNetX MNXR100550

3. 2-Methylacetyl-CoA thiolase, EC 2.3.1.16, 2.3.1.9
   2-Methyl-3-acetoacetyl-CoA + CoA -> Acetyl-CoA + Propanoyl-CoA  (cytosol)
   Rhea 30719, 30720; KEGG R00927; MetaNetX MNXR95195

4. 2-oxoisovalerate dehydrogenase (acylating; 4-methyl-2-oxopentaoate), EC 1.2.1.25
   4-Methyl-2-oxopentanoate + CoA + NAD+ <-> CO2 + Isovaleryl-CoA + NADH  (cytosol)
   Genes: k141_59_172 or k141_60_3
   Rhea 25177, 25178; KEGG R01651; MetaNetX MNXR102172

5. 2-oxoisovalerate dehydrogenase (acylating; 3-methyl-2-oxobutanoate), EC 1.2.1.25
   3-Methyl-2-oxobutanoate + CoA + NAD+ -> CO2 + Isobutyryl-CoA + NADH  (cytosol)
   Genes: k141_59_172 or k141_60_3
   Rhea 13997, 13998; KEGG R01210; MetaNetX MNXR102173

6. 2-oxoisovalerate dehydrogenase (acylating; 3-methyl-2-oxopentanoate), EC 1.2.1.25
   (S)-3-Methyl-2-oxopentanoate + CoA + NAD+ -> 2-Methylbutanoyl-CoA + CO2 + NADH  (cytosol)
   Genes: k141_59_172 or k141_60_3
   Rhea 30907, 30908; MetaNetX MNXR102174

Genes: k141_43_57, k141_59_172, k141_60_3